Histidine metabolism in an organism or community that the file does not name
Subsystem of SRR9275342.asm1 (Gibbons-Lab/2021_microbiome_course_data), a genome-scale metabolic model of an organism or community that the file does not name. It holds 14 reactions and 11 genes.
The model file names no subsystems; reactions are grouped by the subsystem or pathway that their identifiers have in BiGG, VMH, KEGG or MetaCyc, so a group may be only a fragment of its pathway.

reaction | equation | compartment | EC | gene rule | PMID
ALLTAHr: Allantoate amidinohydrolase  reversible | Allantoate + H2O ⇌ (-)-Ureidoglycolate + Urea | cytosol | 3.5.3.4 | - | -
PRPPS: Phosphoribosylpyrophosphate synthetase | ATP + Alpha-D-Ribose 5-phosphate ⇌ AMP + H+ + 5-Phospho-alpha-D-ribose 1-diphosphate | cytosol | 2.7.6.1 | k141_12_127 or k141_33_22 | -
ATPPRT: ATP phosphoribosyltransferase | ATP + 5-Phospho-alpha-D-ribose 1-diphosphate → Diphosphate + 1-(5-Phosphoribosyl)-ATP | cytosol | 2.4.2.17 | k141_30_821 | -
PRATPP: Phosphoribosyl-ATP pyrophosphatase | H2O + 1-(5-Phosphoribosyl)-ATP → H+ + Diphosphate + 1-(5-Phosphoribosyl)-AMP | cytosol | 3.6.1.31 | k141_26_58 or k141_30_814 or k141_30_820 | -
PRAMPC: Phosphoribosyl-AMP cyclohydrolase | H2O + 1-(5-Phosphoribosyl)-AMP → 1-(5-Phosphoribosyl)-5-[(5-phosphoribosylamino)methylideneamino]imidazole-4-carboxamide | cytosol | 3.5.4.19 | k141_26_58 or k141_30_814 | -
PRMICI: 1-(5-phosphoribosyl)-5-[(5-phosphoribosylamino)methylideneamino)imidazole-4-carboxamide isomerase | 1-(5-Phosphoribosyl)-5-[(5-phosphoribosylamino)methylideneamino]imidazole-4-carboxamide ⇌ 5-[(5-phospho-1-deoxyribulos-1-ylamino)methylideneamino]-1-(5-phosphoribosyl)imidazole-4-carboxamide | cytosol | 5.3.1.16 | k141_26_53 or k141_30_813 | -
IG3PS: Imidazole-glycerol-3-phosphate synthase | L-Glutamine + 5-[(5-phospho-1-deoxyribulos-1-ylamino)methylideneamino]-1-(5-phosphoribosyl)imidazole-4-carboxamide → 5-Amino-1-(5-Phospho-D-ribosyl)imidazole-4-carboxamide + D-erythro-1-(Imidazol-4-yl)glycerol 3-phosphate + L-Glutamate + H+ | cytosol | 2.4.2.-, 4.1.3.- | k141_30_813 or (k141_26_54 and k141_30_813) | -
IGPDH: Imidazoleglycerol-phosphate dehydratase | D-erythro-1-(Imidazol-4-yl)glycerol 3-phosphate → H2O + 3-(Imidazol-4-yl)-2-oxopropyl phosphate | cytosol | 4.2.1.19 | k141_26_56 | -
HSTPT: Histidinol-phosphate transaminase | L-Glutamate + 3-(Imidazol-4-yl)-2-oxopropyl phosphate → 2-Oxoglutarate + L-Histidinol phosphate | cytosol | 2.6.1.9 | k141_26_57 | -
HISTP: Histidinol-phosphatase | H2O + L-Histidinol phosphate → L-Histidinol + Phosphate | cytosol | 3.1.3.15 | k141_26_56 | -
HDH: Histidinol dehydrogenase, cytosol | H2O + L-Histidinol + 2 Nicotinamide adenine dinucleotide → 3 H+ + L-Histidine + 2 Nicotinamide adenine dinucleotide - reduced | cytosol | 1.1.1.23 | k141_26_58 | -
HISTD: Histidinol dehydrogenase | H2O + L-Histidinol + 2 Nicotinamide adenine dinucleotide → 3 H+ + L-Histidine + 2 Nicotinamide adenine dinucleotide - reduced | cytosol | 1.1.1.23 | k141_26_58 | -
HISTDa: Histidinol dehydrogenase step (Histidinal forming) | L-Histidinol + Nicotinamide adenine dinucleotide ⇌ H+ + L-histidinal + Nicotinamide adenine dinucleotide - reduced | cytosol | - | k141_26_58 | -
HISTDb: Histidinol dehydrogenase (histidine forming) | H2O + L-histidinal + Nicotinamide adenine dinucleotide → 2 H+ + L-Histidine + Nicotinamide adenine dinucleotide - reduced | cytosol | - | k141_26_58 | -